SRR9206171.asm1 (Gibbons-Lab/2021_microbiome_course_data): genome-scale metabolic model of an organism or community that the file does not name
File SRR9206171.asm1.xml.gz in the GitHub repository Gibbons-Lab/2021_microbiome_course_data.
Description: This model was built with CarveMe version 1.5.1

The model has 2003 reactions, 1245 metabolites and 520 genes. Metabolites by compartment: cytosol 832, periplasm 215, extracellular space 198.
The model file names no subsystems; reactions are grouped by the subsystem or pathway that their identifiers have in BiGG, VMH, KEGG or MetaCyc, so a group may be only a fragment of its pathway.

Subsystems (reactions, genes):
- Exchange and demand reactions: 191, 0
- Transport, Inner Membrane: 153, 46
- Transport: 104, 55
- Nucleotide Salvage Pathway: 102, 45
- Alternate Carbon Metabolism: 94, 75
- Glycerophospholipid metabolism: 94, 12
- Cofactor and Prosthetic Group Biosynthesis: 90, 77
- PHAs Metabolism: 70, 3
- Transport, Outer Membrane Porin: 66, 2
- Inorganic Ion Transport and Metabolism: 51, 35
- Cell Envelope Biosynthesis: 46, 28
- Nucleotide Metabolism: 46, 18
- Transport, extracellular: 32, 20
- Amino Acid Metabolism: 30, 20
- Glycolysis / Gluconeogenesis: 29, 36
- Purine and Pyrimidine Biosynthesis: 28, 28
- Reactions with no subsystem: 27, 21
- Arginine and proline metabolism: 26, 21
- Murein Recycling: 23, 10
- Methionine Metabolism: 23, 12
- Oxidative Phosphorylation: 23, 26
- Transport, Outer Membrane: 22, 7
- Histidine metabolism: 21, 15
- Pyruvate metabolism: 20, 24
- Valine, leucine, and isoleucine metabolism: 20, 15
- Pyrimidine metabolism: 19, 5
- Tyrosine, Tryptophan, and Phenylalanine Metabolism: 18, 16
- Butanoate metabolism: 17, 12
- Membrane Lipid Metabolism: 16, 9
- Folate Metabolism: 16, 15
- Transport, solvent extrusion: 16, 7
- Threonine and Lysine Metabolism: 16, 21
- Fatty Acid Metabolism: 16, 6
- Cysteine Metabolism: 15, 15
- Cofactor and Prosthetic Group Metabolism: 15, 19
- Glycine and Serine Metabolism: 14, 15
- Amino acids and related molecules: 13, 12
- Citric Acid Cycle: 12, 12
- Pentose phosphate pathway: 12, 10
- Xenobiotic tolerance: 11, 3
- Nucleotides and nucleic acids: 10, 6
- ATP-driven transport: 10, 4
- Starch and sucrose metabolism: 10, 11
- Alanine and Aspartate Metabolism: 9, 10
- Central Metabolism: 8, 12
- Purine metabolism: 8, 5
- Polyprenyl Metabolism: 8, 4
- Glutamate metabolism: 8, 10
- Murein Biosynthesis: 8, 5
- Metabolite Repair: 8, 1
- Lysine biosynthesis: 7, 6
- Glycine, serine and threonine metabolism: 7, 9
- NAD Metabolism: 7, 6
- Lipid Metabolism: 7, 4
- Fructose and mannose metabolism: 6, 4
- Carbohydrates and related molecules: 6, 4
- Folate biosynthesis: 6, 3
- Valine, leucine and isoleucine degradation: 6, 3
- Iron uptake and metabolism: 6, 4
- Lipids: 5, 6
- Fatty Acid Degradation: 5, 6
- Nucleotides: 5, 2
- Transport, ABC system: 5, 5
- Nitrogen metabolism: 5, 4
- Methylglyoxal Metabolism: 5, 7
- Aromatic Compound degradation: 5, 2
- Fatty acid activation: 5, 5
- Anaplerotic Reactions: 5, 5
- Propanoate metabolism: 4, 2
- Selenoamino acid metabolism: 4, 3
- Energy Production and Conversion: 4, 3
- Alginate biosynthesis: 4, 2
- Pyrimidine catabolism: 4, 2
- Heavy Metal Tolerance: 4, 2
- Redox Metabolism: 4, 4
- Galactose metabolism: 4, 3
- Glyoxylate and dicarboxylate metabolism: 4, 4
- Fatty acid synthesis: 4, 6
- Terpenoid backbone biosynthesis: 4, 3
- Xylan Metabolism: 4, 2
- Carbohydrate Metabolism: 3, 2
- Pentose and glucuronate interconversions: 3, 2
- Amino acid metabolism: Valine, Leucine and Isoleucine biosynthesis: 3, 2
- Riboflavin metabolism: 3, 4
- Purine metabolism (De novo): 3, 4
- Sulfur metabolism: 3, 1
- Phenylalanine, tyrosine and tryptophan biosynthesis: 3, 2
- Nicotinate and nicotinamide metabolism: 3, 1
- Secondary transporters: 3, 3
- Alternate Carbon and Nitrogen source, D Amino acids Metabolism: 3, 1
- One carbon pool by folate: 3, 5
- Stickland Reaction: 3, 2
- Channel-type facilitator: 3, 6
- Cell Wall/Membrane/Envelope Metabolism: 3, 3
- TCA cycle: 3, 5
- Pantothenate and CoA biosynthesis: 2, 2
- Transport of unknown mechanism: 2, 0
- beta-Alanine metabolism: 2, 3
- ROS Detoxification: 2, 3
- Energy Metabolism: 2, 3
- Glucan Metabolism: 2, 2
- Mannan Metabolism: 2, 1
- Biomass and maintenance functions: 2, 2
- Gluconeogenesis: 2, 1
- Aminosugar metabolism: 2, 3
- Alternate Carbon: 1, 1
- Urea cycle and metabolism of amino groups: 1, 0
- PHB byosynthesis: 1, 1
- Aminosugars metabolism: 1, 0
- Alternate Carbon, Butanediol Metabolism: 1, 1
- Amino acid metabolism: Cysteine and Methionine metabolism: 1, 1
- IMP Biosynthesis: 1, 2
- Glycerolipid metabolism: 1, 3
- Ubiquinone Biosynthesis: 1, 1
- Cofactor and Prosthetic Group Biosynthesis, Pantothenate and CoA Biosynthesis: 1, 1
- Urea cycle/amino group metabolism: 1, 1
- Cell Envelope Biosynthesis, Cellulose Metabolism: 1, 1
- Other Amino Acid Metabolism: 1, 2
- Other function: 1, 1
- Membrane bioenergetics: 1, 2
- Cholesterol metabolism: 1, 3
- Alternate Carbon, Ascorbate and Aldarate Metabolism: 1, 0
- Putative Transporters: 1, 1
- Glyoxylate Metabolism: 1, 1
- Photorespiration/Glyoxylate Degredation: 1, 1
- Glutathione metabolism: 1, 2
- Teichoic acid biosynthesis: 1, 1
- Sulfite metabolism: 1, 0
- Citrate cycle (TCA cycle): 1, 1
- Fatty acid elongation: 1, 5
- Laminarine Metabolism: 1, 2
- Lysine metabolism: 1, 1
- Cofactor and Prosthetic Group Biosynthesis, Terpenoid backbone biosynthesis: 1, 1
- Inositol phosphate metabolism: 1, 0
- Cofactor biosynthesis: Folate biosynthesis: 1, 2
- Other: 1, 0
- Nitrite metabolism: 1, 1
- Ubiquinone and other terpenoid-quinone biosynthesis: 1, 0
- Vitamin B6 metabolism: 1, 0
- Aromatic Compounds Degradation, Phenylacetyl CoA Catabolom: 1, 0
- Vitamins and Cofactor Biosynthesis: 1, 1
- CoA Biosynthesis: 1, 1
- Translation: 1, 1
- PEP-dependent transporter: 1, 1
- Glycogen and sucrose metabolism: 1, 1
- Thiamine metabolism: 1, 0
- Tryptophan metabolism: 1, 2
- Peptidoglycan Metabolism: 1, 1

Biomass reaction Biomass reaction: 0.000223 10-Formyltetrahydrofolate + 0.513689 L-Alanine + 0.000223 S-Adenosyl-L-methionine + 0.295792 L-Arginine + 0.241055 L-Asparagine + 0.241055 L-Aspartate + 54.1248 ATP + 0.005205 Calcium + 0.005205 Chloride + 0.000576 Coenzyme A + 0.0001 Co2+ + 0.133508 CTP + 0.000709 Copper + 0.09158 L-Cysteine + 0.026166 DATP + 0.027017 DCTP + 0.027017 DGTP + 0.026166 DTTP + 0.000223 Flavin adenine dinucleotide oxidized + 0.006715 Fe2+ + 0.007808 Iron (Fe3+) + 0.26316 L-Glutamine + 0.26316 L-Glutamate + 0.612638 Glycine + 0.215096 GTP + 48.6015 H2O + 0.094738 L-Histidine + 0.290529 L-Isoleucine + 0.195193 Potassium + 0.450531 L-Leucine + 0.343161 L-Lysine + 0.153686 L-Methionine + 0.008675 Magnesium + 0.000223 5,10-Methylenetetrahydrofolate + 0.000691 Manganese + 0.0001 Menaquinol 8 + 0.001831 Nicotinamide adenine dinucleotide + 0.000447 Nicotinamide adenine dinucleotide phosphate + 0.185265 L-Phenylalanine + 0.221055 L-Proline + 0.000223 Pyridoxal 5'-phosphate + 0.000223 Riboflavin C17H20N4O6 + 0.215792 L-Serine + 0.004338 Sulfate + 0.000223 5,6,7,8-Tetrahydrofolate + 0.000223 Thiamine diphosphate + 0.253687 L-Threonine + 0.056843 L-Tryptophan + 0.137896 L-Tyrosine + 0.1 Undecaprenyl-diphospho-N-acetylmuramoyl-(N-acetylglucosamine)-L-ala-D-glu-meso-2,6-diaminopimeloyl-D-ala-D-ala + 0.144104 UTP + 0.423162 L-Valine + 0.000341 Zinc => 53.95 ADP + 53.95 H+ + 53.9457 Phosphate + 0.773903 Diphosphate